Cardiolipin Biosynthesis CL(8:0/18:0/22:0/25:0) (SMP0239490)

Organism: Homo sapiens
Category: Metabolite Pathway / Metabolic

Summary
Cardiolipin (CL) is an important component of the inner mitochondrial membrane where it constitutes about 20% of the total lipid composition. It is essential for the optimal function of numerous enzymes that are involved in mitochondrial energy metabolism (Wikipedia). Cardiolipin biosynthesis occurs mainly in the mitochondria, but there also exists an alternative synthesis route for CDP-diacylglycerol that takes place in the endoplasmic reticulum. This second route may supplement this pathway. All membrane-localized enzymes are coloured dark green in the image. First, dihydroxyacetone phosphate (or glycerone phosphate) from glycolysis is used by the cytosolic enzyme glycerol-3-phosphate dehydrogenase [NAD(+)] to synthesize sn-glycerol 3-phosphate. Second, the mitochondrial outer membrane enzyme glycerol-3-phosphate acyltransferase esterifies an acyl-group to the sn-1 position of sn-glycerol 3-phosphate to form 1-acyl-sn-glycerol 3-phosphate (lysophosphatidic acid or LPA). Third, the enzyme 1-acyl-sn-glycerol-3-phosphate acyltransferase converts LPA into phosphatidic acid (PA or 1,2-diacyl-sn-glycerol 3-phosphate) by esterifying an acyl-group to the sn-2 position of the glycerol backbone. PA is then transferred to the inner mitochondrial membrane to continue cardiolipin synthesis. Fourth, magnesium-dependent phosphatidate cytidylyltransferase catalyzes the conversion of PA into CDP-diacylglycerol. Fifth, CDP-diacylglycerol--glycerol-3-phosphate 3-phosphatidyltransferase synthesizes phosphatidylglycerophosphate (PGP). Sixth, phosphatidylglycerophosphatase and protein-tyrosine phosphatase dephosphorylates PGP to form phosphatidylglycerol (PG). Last, cardiolipin synthase catalyzes the synthesis of cardiolipin by transferring a phosphatidyl group from a second CDP-diacylglycerol to PG. It requires a divalent metal cation cofactor.

Reactions among these elements
1. Dihydroxyacetone phosphate + NADH => Glycerol 3-phosphate + NAD; catalyst: Glycerol-3-phosphate dehydrogenase [NAD(+)], cytoplasmic (GPD1)
2. Octanoyl-CoA + Glycerol 3-phosphate => Coenzyme A + LysoPA(8:0/0:0); catalyst: Glycerol-3-phosphate acyltransferase (GPAM)
3. LysoPA(8:0/0:0) + Stearoyl-CoA => Coenzyme A + PA(8:0/18:0); catalyst: 1-Acyl-sn-glycerol-3-phosphate acyltransferase epsilon

Proteins
Glycerol-3-phosphate dehydrogenase [NAD(+)], cytoplasmic (GPD1, P21695); 1-Acyl-sn-glycerol-3-phosphate acyltransferase epsilon (AGPAT5, Q9NUQ2); Phosphatidate cytidylyltransferase 2 (CDS2, O95674); CDP-diacylglycerol--glycerol-3-phosphate 3-phosphatidyltransferase, mitochondrial (PGS1, Q32NB8); Phosphatidylglycerophosphatase and protein-tyrosine phosphatase 1 (PTPMT1, Q8WUK0); Cardiolipin synthase (CRLS1, Q9UJA2); Glycerol-3-phosphate acyltransferase

Genes in the diagram
GPAM

Metabolites
CDP-DG(22:0/25:0); Coenzyme A; Cytidine monophosphate; Cytidine triphosphate; Dihydroxyacetone phosphate; Glycerol 3-phosphate; Hydrogen Ion; LysoPA(8:0/0:0); NAD; NADH; Octanoyl-CoA; PA(8:0/18:0); PG(16:0/16:0); Phosphate; Pyrophosphate; Stearoyl-CoA; Water

References
PMID 16678169, PMID 21173190, PMID 22409430, PMID 18238778, PMID 24549054, PMID 7772607, PMID 14702039, PMID 17974005